One subsystem of GCA_000297775.1 (dienerlab/2026_strain_course), a genome-scale metabolic model of an organism or community that the file does not name: 7 reactions and 2 genes.

- 2-Oxoglutarate + L-Leucine ⇌ L-Glutamate + 4MOP in the cytosol. L-Leucine:2-oxoglutarate aminotransferase (EC 2.6.1.6, 2.6.1.42), encoded by JH815513_1_412. KEGG R01090; MetaNetX MNXR96229.
- 2-Oxoglutarate + L-Valine ⇌ L-Glutamate + 3-Methyl-2-oxobutanoate in the cytosol. L-Valine:2-oxoglutarate aminotransferase (EC 2.6.1.6, 2.6.1.42), encoded by JH815513_1_412. KEGG R01214; MetaNetX MNXR96230.
- 2-Oxoglutarate + L-Isoleucine ⇌ L-Glutamate + 3MOP in the cytosol. L-Isoleucine:2-oxoglutarate aminotransferase (EC 2.6.1.6, 2.6.1.42), encoded by JH815513_1_412. KEGG R02199; MetaNetX MNXR96228.
- 2,3-Dihydroxy-isovalerate → H2O + 3-Methyl-2-oxobutanoate in the cytosol. 2,3-Dihydroxy-3-methylbutanoate hydro-lyase (EC 4.2.1.9), encoded by JH815515_1_17. KEGG R01209; MetaNetX MNXR106867.
- 2,3-Dihydroxy-3-methylvalerate → H2O + 3MOP in the cytosol. (R)-2,3-Dihydroxy-3-methylpentanoate hydro-lyase (EC 4.2.1.9), encoded by JH815515_1_17.
- 2,3-Dihydroxy-3-methylvalerate → H2O + (R)-2-Oxo-3-methylpentanoate in the cytosol. dihydroxy-acid dehydratase (2,3-dihydroxy-3-methylpentanoate) (EC 4.2.1.9), encoded by JH815515_1_17.
- (2R)-2,3-dihydroxy-3-methylbutanoate → H2O + 3-Methyl-2-oxobutanoate in the cytosol. (R)-2,3-Dihydroxy-3-methylbutanoate hydro-lyase (EC 4.2.1.9), encoded by JH815515_1_17.

Subsystem: L-isoleucine biosynthesis IV